Glutamate metabolism in Bacillus atrophaeus ATCC 49822 1
Subsystem of AGORA2 Bacillus atrophaeus ATCC 49822 1, a genome-scale metabolic model of Bacillus atrophaeus ATCC 49822 1, version 2.01. It holds 13 reactions and 23 genes.

1. 1-pyrroline-5-carboxylate dehydrogenase (P5CD), EC 1.5.1.12
   1-Pyrroline-5-carboxylate + 2 H2O + NAD+ -> L-glutamate + H+ + NADH  (cytosol)
   Genes: g.3133.peg.3621 or g.3133.peg.2527

2. Glutamine Synthetase (GLNS), EC 6.3.1.2
   ATP + L-glutamate + Ammonium -> ADP + L-glutamine + H+ + phosphate  (cytosol)
   Genes: 743710.3.2822_18.peg

3. glutaminase (GLUN), EC 1.4.1.13, 1.4.7.1, 3.5.1.2, 3.5.1.38, 4.3.3.6, 6.3.4.2, 6.3.5.2, 6.3.5.4, 6.3.5.5
   L-glutamine + H2O -> L-glutamate + Ammonium  (cytosol)
   Genes: 743710.3.2546.peg or 743710.3.2955.peg

4. Glutamate Decarboxylase (GLUDC), EC 4.1.1.15
   L-glutamate + H+ -> 4-Aminobutanoate + CO2  (cytosol)
   Genes: g.3133.peg.3536 or g.3133.peg.1673

5. 4-aminobutyrate transaminase (ABTA), EC 2.6.1.19
   4-Aminobutanoate + 2-Oxoglutarate -> L-glutamate + Succinic semialdehyde  (cytosol)
   Genes: g.3133.peg.2493 or g.3133.peg.2316

6. glutamate dehydrogenase (NAD) (GLUDxi), EC 1.4.1.4
   L-glutamate + H2O + NAD+ -> 2-Oxoglutarate + H+ + NADH + Ammonium  (cytosol)
   Genes: 743710.3.1939_6.peg or 743710.3.435_6.peg

7. D-alanine transaminase (ALATA_D), EC 2.6.1.21
   2-Oxoglutarate + D-alanine <-> D-Glutamate + Pyruvate  (cytosol)
   Genes: g.3133.peg.3381

8. glutamate racemase (GLUR), EC 5.1.1.3
   D-Glutamate <-> L-glutamate  (cytosol)
   Genes: 743710.3.1472.peg

9. glutamate dehydrogenase (NADP) (GLUDy), EC 1.4.1.4
   L-glutamate + H2O + NADP+ <-> 2-Oxoglutarate + H+ + NADPH + Ammonium  (cytosol)
   Genes: 743710.3.2971_8.peg

10. L-Glutamate:NADP+ oxidoreductase (transaminating) (GLUOX), EC 1.4.1.13
   2 L-glutamate + NADP+ <-> 2-Oxoglutarate + L-glutamine + H+ + NADPH  (cytosol)
   Genes: (g.3133.peg.3070 or g.3133.peg.3244) and g.3133.peg.3366

11. glutamate synthase (NADH2) (GLUSx), EC 1.4.1.13
   2-Oxoglutarate + L-glutamine + H+ + NADH -> 2 L-glutamate + NAD+  (cytosol)
   Genes: 743710.3.4185_2.peg or 743710.3.4186_2.peg or 743710.3.4187_1.peg

12. glutamate synthase (NADPH) (GLUSy), EC 1.4.1.13
   2-Oxoglutarate + L-glutamine + H+ + NADPH -> 2 L-glutamate + NADP+  (cytosol)
   Genes: 743710.3.peg.4185 or 743710.3.peg.4186 or 743710.3.peg.4187

13. 1-pyrroline-5-carboxylate dehydrogenase (PUTA3), EC 1.5.1.12
   L-Glutamate 5-semialdehyde + H2O + NAD+ -> L-glutamate + 2 H+ + NADH  (cytosol)
   Genes: g.3133.peg.3621 or g.3133.peg.2527